iNJ661 (opencobra/m_model_collection): Nucleotide Salvage Pathway
Organism: Mycobacterium tuberculosis H37Rv
78 reactions and 32 genes.
The model file names no subsystems; reactions are grouped by the subsystem or pathway that their identifiers have in BiGG, VMH, KEGG or MetaCyc, so a group may be only a fragment of its pathway.

1. adenylate kinase, EC 2.7.4.3
   ATP + AMP ⇌ 2 ADP  (cytosol)
   Genes: adk

2. adentylate kinase (GTP), EC 2.7.4.10, 2.7.4.4
   GTP + AMP ⇌ ADP + GDP  (cytosol)
   Genes: adk

3. adentylate kinase (ITP)
   ITP + AMP ⇌ ADP + IDP  (cytosol)
   Genes: adk

4. adenylate cyclase, EC 4.6.1.1
   ATP → Diphosphate + cAMP  (cytosol)
   Genes: (Rv1264 or (Rv1320c and Rv1319c and Rv1318c) or Rv1647 or cya) or Rv2435c

5. 3',5'-cyclic-nucleotide phosphodiesterase, EC 3.1.4.17, 3.1.4.53
   H2O + cAMP → H+ + AMP  (cytosol)
   Genes: Rv0805

6. cytidylate kinase (CMP), EC 2.7.4.14, 2.7.4.25
   ATP + CMP ⇌ CDP + ADP  (cytosol)
   Genes: cmk

7. nucleoside-diphosphate kinase (ATP:CDP), EC 2.7.4.6
   CDP + ATP ⇌ CTP + ADP  (cytosol)
   Genes: ndkA

8. Nucleoside triphosphate pyrophosphorylase (ctp), EC 3.6.1.65, 3.6.1.8, 3.6.1.9
   H2O + CTP → Diphosphate + H+ + CMP  (cytosol)

9. ribonucleoside-diphosphate reductase (CDP), EC 1.17.4.1
   CDP + Reduced thioredoxin → H2O + dCDP + Oxidized thioredoxin  (cytosol)
   Genes: (nrdF2 and nrdE) or (nrdF2 and nrdE)

10. cytidylate kinase (dCMP), EC 2.7.4.13, 2.7.4.14, 2.7.4.25
   ATP + dCMP ⇌ dCDP + ADP  (cytosol)
   Genes: cmk

11. nucleoside-diphosphate kinase (ATP:dCDP), EC 2.7.4.6
   dCDP + ATP ⇌ dCTP + ADP  (cytosol)
   Genes: ndkA

12. dCTP deaminase, EC 3.5.4.13
   H2O + dCTP + H+ → dUTP + Ammonium  (cytosol)
   Genes: dcd

13. dUTP diphosphatase, EC 3.6.1.-, 3.6.1.23, 3.6.1.9
   H2O + dUTP → dUMP + Diphosphate + H+  (cytosol)
   Genes: dut

14. 5'-nucleotidase (dUMP), EC 3.1.3.5, 3.1.3.89
   H2O + dUMP → Deoxyuridine + Phosphate  (cytosol)

15. deoxyuridine kinase (ATP:Deoxyuridine), EC 2.7.1.145, 2.7.1.21
   Deoxyuridine + ATP → dUMP + H+ + ADP  (cytosol)

16. thymidylate synthase, EC 2.1.1.45
   5,10-Methylenetetrahydrofolate + dUMP → dTMP + 7,8-Dihydrofolate  (cytosol)
   Genes: thyX or thyA

17. dTMP kinase, EC 2.7.4.12, 2.7.4.13, 2.7.4.9
   ATP + dTMP ⇌ dTDP + ADP  (cytosol)
   Genes: tmk

18. nucleoside-diphosphate kinase (ATP:dTDP), EC 2.7.4.6
   dTDP + ATP ⇌ dTTP + ADP  (cytosol)
   Genes: ndkA

19. Nucleoside triphosphate pyrophosphorylase (dttp), EC 3.6.1.19, 3.6.1.9
   H2O + dTTP → Diphosphate + H+ + dTMP  (cytosol)

20. 5'-nucleotidase (dTMP), EC 3.1.3.35, 3.1.3.5, 3.1.3.89
   H2O + dTMP → Phosphate + Thymidine  (cytosol)

21. thymidine kinase (ATP:thymidine), EC 2.7.1.145, 2.7.1.21
   Thymidine + ATP → H+ + ADP + dTMP  (cytosol)

22. thymidine phosphorylase, EC 2.4.2.2, 2.4.2.4
   Thymidine + Phosphate ⇌ Thymine + 2-Deoxy-D-ribose 1-phosphate  (cytosol)
   Genes: deoA

23. deoxyuridine phosphorylase, EC 2.4.2.1, 2.4.2.2, 2.4.2.3
   Deoxyuridine + Phosphate ⇌ Uracil + 2-Deoxy-D-ribose 1-phosphate  (cytosol)

24. purine-nucleoside phosphorylase (Deoxyadenosine), EC 2.4.2.1
   Phosphate + Deoxyadenosine ⇌ Adenine + 2-Deoxy-D-ribose 1-phosphate  (cytosol)
   Genes: deoD

25. purine-nucleoside phosphorylase (Deoxyguanosine), EC 2.4.2.1, 2.4.2.4
   Phosphate + Deoxyguanosine ⇌ Guanine + 2-Deoxy-D-ribose 1-phosphate  (cytosol)
   Genes: deoD

26. purine-nucleoside phosphorylase (Deoxyinosine), EC 2.4.2.1, 2.4.2.4
   Deoxyinosine + Phosphate ⇌ Hypoxanthine + 2-Deoxy-D-ribose 1-phosphate  (cytosol)
   Genes: deoD

27. hypoxanthine phosphoribosyltransferase (Hypoxanthine), EC 2.4.2.8
   5-Phospho-alpha-D-ribose 1-diphosphate + Hypoxanthine → Diphosphate + IMP  (cytosol)
   Genes: hpt

28. 5'-nucleotidase (IMP), EC 3.1.3.5, 3.1.3.99
   H2O + IMP → Phosphate + Inosine  (cytosol)

29. Inosine hydrolase, EC 3.2.2.1, 3.2.2.2, 3.2.2.8
   H2O + Inosine → Hypoxanthine + D-Ribose  (cytosol)
   Genes: iunH

30. purine-nucleoside phosphorylase (Inosine), EC 2.4.2.1, 2.4.2.15
   Phosphate + Inosine ⇌ Hypoxanthine + alpha-D-Ribose 1-phosphate  (cytosol)
   Genes: deoD

31. purine-nucleoside phosphorylase (Adenosine), EC 2.4.2.1
   Phosphate + Adenosine ⇌ Adenine + alpha-D-Ribose 1-phosphate  (cytosol)
   Genes: deoD

32. adenine phosphoribosyltransferase, EC 2.4.2.7, 2.4.2.8
   5-Phospho-alpha-D-ribose 1-diphosphate + Adenine → Diphosphate + AMP  (cytosol)
   Genes: apt

33. purine-nucleoside phosphorylase (Guanosine), EC 2.4.2.1, 2.4.2.15
   Phosphate + Guanosine ⇌ Guanine + alpha-D-Ribose 1-phosphate  (cytosol)
   Genes: deoD

34. guanine deaminase, EC 3.5.4.3
   H2O + Guanine + H+ → Xanthine + Ammonium  (cytosol)

35. purine-nucleoside phosphorylase (Xanthosine), EC 2.4.2.-, 2.4.2.1
   Xanthosine + Phosphate ⇌ Xanthine + alpha-D-Ribose 1-phosphate  (cytosol)
   Genes: deoD

36. xanthine phosphoribosyltransferase, EC 2.4.2.22, 2.4.2.8
   5-Phospho-alpha-D-ribose 1-diphosphate + Xanthine → Diphosphate + Xanthosine 5'-phosphate  (cytosol)

37. 5'-nucleotidase (XMP), EC 3.1.3.5
   H2O + Xanthosine 5'-phosphate → Phosphate + Xanthosine  (cytosol)

38. guanine phosphoribosyltransferase, EC 2.4.2.22, 2.4.2.7, 2.4.2.8
   5-Phospho-alpha-D-ribose 1-diphosphate + Guanine → Diphosphate + GMP  (cytosol)

39. guanylate kinase (GMP:ATP), EC 2.7.4.8
   GMP + ATP ⇌ ADP + GDP  (cytosol)
   Genes: gmk

40. 5'-nucleotidase (GMP), EC 3.1.3.5
   H2O + GMP → Phosphate + Guanosine  (cytosol)

41. guanosine kinase, EC 2.7.1.73
   ATP + Guanosine → GMP + H+ + ADP  (cytosol)

42. insosine kinase, EC 2.7.1.73
   ATP + Inosine → H+ + ADP + IMP  (cytosol)

43. uracil phosphoribosyltransferase, EC 2.4.2.9
   5-Phospho-alpha-D-ribose 1-diphosphate + Uracil → Diphosphate + UMP  (cytosol)
   Genes: upp

44. 5'-nucleotidase (UMP), EC 3.1.3.5
   H2O + UMP → Phosphate + Uridine  (cytosol)

45. uridine kinase (GTP:Uridine), EC 2.7.1.48
   Uridine + GTP → H+ + UMP + GDP  (cytosol)

46. UMP kinase, EC 2.7.4.14, 2.7.4.22, 2.7.4.4
   UMP + ATP ⇌ UDP + ADP  (cytosol)
   Genes: cmk

47. uridylate kinase (dUMP), EC 2.7.4.13, 2.7.4.4, 2.7.4.9
   dUMP + ATP ⇌ dUDP + ADP  (cytosol)

48. nucleoside-diphosphate kinase (ATP:dUDP), EC 2.7.4.6
   dUDP + ATP ⇌ dUTP + ADP  (cytosol)
   Genes: ndkA

49. Nucleoside triphosphate pyrophosphorylase (dctp), EC 3.6.1.12, 3.6.1.65, 3.6.1.9
   H2O + dCTP → Diphosphate + H+ + dCMP  (cytosol)

50. 5'-nucleotidase (dCMP), EC 3.1.3.5, 3.1.3.89
   H2O + dCMP → Phosphate + Deoxycytidine  (cytosol)

51. deoxycytidine deaminase, EC 3.5.4.5
   H2O + H+ + Deoxycytidine → Deoxyuridine + Ammonium  (cytosol)

52. deoxyguanylate kinase (dGMP:ATP), EC 2.7.4.12, 2.7.4.13, 2.7.4.8
   dGMP + ATP ⇌ ADP + dGDP  (cytosol)
   Genes: gmk

53. nucleoside-diphosphate kinase (ATP:dGDP), EC 2.7.4.6
   ATP + dGDP ⇌ ADP + dGTP  (cytosol)
   Genes: ndkA

54. Nucleoside triphosphate tripolyhydrolase, EC 3.1.5.1
   H2O + dGTP → Deoxyguanosine + Inorganic triphosphate  (cytosol)
   Genes: dgt

55. GTP diphosphohydrolase, EC 3.6.1.5
   2 H2O + GTP → 2 Phosphate + 2 H+ + GMP  (cytosol)
   Genes: relA

56. guanylate cyclase, EC 4.6.1.1, 4.6.1.2
   GTP → Diphosphate + 3',5'-Cyclic GMP  (cytosol)
   Genes: Rv2435c

57. 3',5'-cyclic-nucleotide phosphodiesterase, EC 3.1.4.17, 3.1.4.35
   H2O + 3',5'-Cyclic GMP → GMP + H+  (cytosol)
   Genes: Rv0805

58. nucleoside-diphosphate kinase (ATP:GDP), EC 2.7.4.6
   ATP + GDP ⇌ ADP + GTP  (cytosol)
   Genes: ndkA

59. nucleoside-diphosphate kinase (ATP:UDP), EC 2.7.4.6
   UDP + ATP ⇌ UTP + ADP  (cytosol)
   Genes: ndkA

60. Nucleoside triphosphate pyrophosphorylase (utp), EC 3.6.1.8, 3.6.1.9
   UTP + H2O → Diphosphate + H+ + UMP  (cytosol)

61. ribonucleoside-triphosphate reductase (UTP), EC 1.17.4.2
   UTP + Reduced thioredoxin → H2O + dUTP + Oxidized thioredoxin  (cytosol)

62. 5'-nucleotidase (CMP), EC 3.1.3.5, 3.1.3.91
   H2O + CMP → Phosphate + Cytidine  (cytosol)

63. cytidine deaminase, EC 3.5.4.5
   H2O + H+ + Cytidine → Uridine + Ammonium  (cytosol)
   Genes: cdd

64. cytidine kinase (GTP), EC 2.7.1.213, 2.7.1.48
   Cytidine + GTP → H+ + CMP + GDP  (cytosol)

65. 5'-nucleotidase (AMP), EC 3.1.3.5
   H2O + AMP → Phosphate + Adenosine  (cytosol)

66. Adenosine deaminase, EC 3.5.4.4
   H2O + H+ + Adenosine → Inosine + Ammonium  (cytosol)
   Genes: add

67. adenosine kinase, EC 2.7.1.20, 2.7.1.74
   ATP + Adenosine → H+ + ADP + AMP  (cytosol)
   Genes: adoK

68. 5'-nucleotidase (dGMP), EC 3.1.3.5, 3.1.3.89
   H2O + dGMP → Phosphate + Deoxyguanosine  (cytosol)

69. Nucleoside triphosphate pyrophosphorylase (gtp), EC 3.6.1.-, 3.6.1.8, 3.6.1.9
   H2O + GTP → Diphosphate + GMP + H+  (cytosol)

70. Nucleoside triphosphate tripolyhydrolase
   H2O + GTP → Guanosine + Inorganic triphosphate  (cytosol)
   Genes: dgt

71. ribonucleoside-diphosphate reductase (ADP), EC 1.17.4.1
   Reduced thioredoxin + ADP → H2O + Oxidized thioredoxin + dADP  (cytosol)
   Genes: nrdF1 and nrdZ

72. deoxyadenylate kinase, EC 2.7.4.11, 2.7.4.13, 2.7.4.3
   dAMP + ATP ⇌ ADP + dADP  (cytosol)

73. nucleoside-diphosphate kinase (ATP:dADP), EC 2.7.4.6
   ATP + dADP ⇌ ADP + dATP  (cytosol)
   Genes: ndkA

74. Nucleoside triphosphate pyrophosphorylase (datp), EC 3.6.1.19, 3.6.1.9
   H2O + dATP → Diphosphate + H+ + dAMP  (cytosol)

75. 5'-nucleotidase (dAMP), EC 3.1.3.5, 3.1.3.89
   H2O + dAMP → Phosphate + Deoxyadenosine  (cytosol)

76. Deoxyadenosine deaminase, EC 3.5.4.4
   H2O + H+ + Deoxyadenosine → Deoxyinosine + Ammonium  (cytosol)

77. ribonucleoside-diphosphate reductase (GDP), EC 1.17.4.1
   Reduced thioredoxin + GDP → H2O + Oxidized thioredoxin + dGDP  (cytosol)
   Genes: (nrdF2 and nrdE) or (nrdF2 and nrdE)

78. ribonucleoside-diphosphate reductase (UDP), EC 1.17.4.1
   UDP + Reduced thioredoxin → H2O + dUDP + Oxidized thioredoxin  (cytosol)
   Genes: nrdF1 and nrdZ